One subsystem of EMBL GEMs Cupriavidus metallidurans CH34, a genome-scale metabolic model of Cupriavidus metallidurans CH34: 5 reactions and 6 genes.
The model file names no subsystems; reactions are grouped by the subsystem or pathway that their identifiers have in BiGG, VMH, KEGG or MetaCyc, so a group may be only a fragment of its pathway.

1. 4 Hydroxyphenylpyruvateoxygen oxidoreductase, EC 1.13.11.27
   3-(4-Hydroxyphenyl)pyruvate + O2 → CO2 + Homogentisate  (cytosol)
   Genes: WP_011519347.1

2. Homogentisateoxygen 1 2 oxidoreductase  decyclizing, EC 1.13.11.5
   O2 + Homogentisate → H+ + 4 Maleylacetoacetate  (cytosol)
   Genes: WP_011518857.1

3. Maleylacetoacetate isomerase, EC 5.2.1.2
   4 Maleylacetoacetate → 4 Fumarylacetoacetate  (cytosol)
   Genes: WP_011515169.1 or WP_011515779.1

4. Fumarylacetoacetase, EC 3.7.1.2
   H2O + 4 Fumarylacetoacetate → Acetoacetate + Fumarate + H+  (cytosol)
   Genes: WP_011518858.1

5. 2-hydroxyhepta-2,4-diene-1,7-dioate isomerase
   2-Hydroxyhepta-2-4-dienedioate ⇌ 2-Oxohept-3-ene-1,7-dioate  (cytosol)
   Genes: WP_011514954.1

Subsystem: Tyrosine metabolism